Glutamate metabolism in an organism or community that the file does not name
Subsystem of 251226_iABA974_updated_ETC (AzizBenA/iABA974_SoF1_GEM), a genome-scale metabolic model of an organism or community that the file does not name. It holds 6 reactions and 11 genes.
The model file names no subsystems; reactions are grouped by the subsystem or pathway that their identifiers have in BiGG, VMH, KEGG or MetaCyc, so a group may be only a fragment of its pathway.

1. UDP N acetylglucosamine diphosphorylase, EC 2.7.7.23
   N-Acetyl-D-glucosamine 1-phosphate + H+ + UTP <-> Diphosphate + UDP-N-acetyl-D-galactosamine  (cytosol)
   Genes: AAFOLC_15715

2. Glutamine synthetase, EC 6.3.1.2
   ATP + L-Glutamate + Ammonium -> ADP + L-Glutamine + H+ + Phosphate  (cytosol)
   Genes: AAFOLC_08495 or AAFOLC_10265 or AAFOLC_16635

3. Glutaminase, EC 1.4.1.13, 1.4.7.1, 3.5.1.2, 3.5.1.38, 4.3.3.6, 6.3.4.2, 6.3.5.2, 6.3.5.4, 6.3.5.5
   L-Glutamine + H2O -> L-Glutamate + Ammonium  (cytosol)
   Genes: AAFOLC_08880 or AAFOLC_16655 or AAFOLC_18880

4. Glutamate dehydrogenase  NAD, EC 1.4.1.2, 1.4.1.3, 1.4.1.4
   L-Glutamate + H2O + NAD+ <-> 2-Oxoglutarate + H+ + NADH + Ammonium  (cytosol)
   Genes: AAFOLC_21310

5. Glutamate synthase  NADH2, EC 1.4.1.14
   2-Oxoglutarate + L-Glutamine + H+ + NADH -> 2 L-Glutamate + NAD+  (cytosol)
   Genes: AAFOLC_21165 and AAFOLC_21170

6. Glutamate synthase (NADPH), EC 1.4.1.13
   2-Oxoglutarate + L-Glutamine + H+ + NADPH -> 2 L-Glutamate + NADP+  (cytosol)
   Genes: AAFOLC_08500 or (AAFOLC_21165 and AAFOLC_21170)

Genes: AAFOLC_08495, AAFOLC_10265, AAFOLC_16635, AAFOLC_21310, AAFOLC_08880, AAFOLC_16655, AAFOLC_18880, AAFOLC_21165, AAFOLC_21170, AAFOLC_08500, AAFOLC_15715